Path2Models BMID000000140207: Folate biosynthesis
Organism: Rickettsia prowazekii (strain Madrid E)
11 reactions and 5 genes.
The model assigns no subsystems; reactions are grouped by the KEGG pathway of their KEGG reaction, so a group may be only a fragment of its pathway. Arrows are two-way because the pipeline did not curate directions.

1. 7,8-dihydropteroate:L-glutamate ligase (ADP-forming), EC 6.3.2.12, 6.3.2.17
   H(+) + dihydrofolate(2-) + ADP + phosphate ⇌ ATP + L-glutamate + 7,8-dihydropteroate  (intracellular)
   Genes: RP536
   KEGG R02237

2. Tetrahydrofolyl-[Glu](n):L-glutamate gamma-ligase (ADP-forming), EC 6.3.2.17
   Tetrahydrofolyl-[Glu](n) + ATP + L-glutamate ⇌ Tetrahydrofolyl-[Glu](n) + ADP + phosphate  (intracellular)
   Genes: RP536
   KEGG R04241

3. Tetrahydrofolate:L-glutamate gamma-ligase (ADP-forming), EC 6.3.2.17
   ATP + (6S)-5,6,7,8-tetrahydrofolate + L-glutamate ⇌ a tetrahydrofolate-glutamate + ADP + phosphate  (intracellular)
   Genes: RP536
   KEGG R00942

4. GTP 8,9-hydrolase, EC 3.5.4.16
   H(+) + H2O + GTP ⇌ Formamidopyrimidine nucleoside triphosphate  (intracellular)
   Genes: RP383
   KEGG R00428

5. formamidopyrimidine nucleoside triphosphate amidohydrolase, EC 3.5.4.16
   H2O + Formamidopyrimidine nucleoside triphosphate ⇌ 2 H(+) + formate + triaminopyrimidine triphosphate  (intracellular)
   Genes: RP383
   KEGG R05046

6. 2,5-Diaminopyrimidine nucleoside triphosphate mutase, EC 3.5.4.16
   H(+) + triaminopyrimidine triphosphate ⇌ 2,5-Diamino-6-(5'-triphosphoryl-3',4'-trihydroxy-2'-oxopentyl)- amino-4-oxopyrimidine  (intracellular)
   Genes: RP383
   KEGG R05048

7. 2-Amino-4-hydroxy-6-(erythro-1,2,3-trihydroxypropyl) dihydropteridine triphosphate hydrolase, EC 3.5.4.16
   H(+) + H2O + 7,8-dihydroneopterin 3'-triphosphate(4-) ⇌ 2,5-Diamino-6-(5'-triphosphoryl-3',4'-trihydroxy-2'-oxopentyl)- amino-4-oxopyrimidine  (intracellular)
   Genes: RP383
   KEGG R04639

8. 7-carboxy-7-carbaguanine:ammonia ligase (ADP-forming), EC 6.3.4.20
   H(+) + H2O + 7-cyano-7-deazaguanine + ADP + phosphate ⇌ NH4(+) + ATP + 7-carboxy-7-deazaguanine  (intracellular)
   Genes: RP694
   KEGG R09978

9. 7-aminomethyl-7-carbaguanine:NADP+ oxidoreductase, EC 1.7.1.13
   3 H(+) + 7-cyano-7-deazaguanine + 2 NADPH ⇌ 7-ammoniomethyl-7-deazaguanine + 2 NADP(+)  (intracellular)
   Genes: RP072
   KEGG R07605

10. 2-amino-4-hydroxy-6-(erythro-1,2,3-trihydroxypropyl) dihydropteridine triphosphate lyase, EC 4.2.3.12
   H(+) + triphosphate(4-) + 6-pyruvoyl-5,6,7,8-tetrahydropterin ⇌ H(+) + 7,8-dihydroneopterin 3'-triphosphate(4-)  (intracellular)
   Genes: RP178
   KEGG R04286

11. 7,8-dihydroneopterin 3'-triphosphate acetaldehyde-lyase (6-carboxy-5,6,7,8-tetrahydropterin and triphosphate-forming), EC 4.1.2.50
   H(+) + H2O + 7,8-dihydroneopterin 3'-triphosphate(4-) ⇌ 2 H(+) + 6-carboxy-5,6,7,8-tetrahydropterin + triphosphate(4-) + acetaldehyde  (intracellular)
   Genes: RP178
   KEGG R09959